mcapsBath (ChristianLieven/memote-m-capsulatus): Citric Acid Cycle
Organism: an organism or community that the file does not name
13 reactions and 15 genes.
The model file names no subsystems; reactions are grouped by the subsystem or pathway that their identifiers have in BiGG, VMH, KEGG or MetaCyc, so a group may be only a fragment of its pathway.

- ATP + CoA + succinate(2-) ⇌ ADP + phosphate + succinyl-CoA(5-) in the cytosol. Succinyl-CoA synthetase (ADP-forming) (EC 6.2.1.5), encoded by (MCA0967 and MCA0968) or (MCA1740 and MCA1741). Rhea 17661, 17662; KEGG R00405; MetaNetX MNXR4958.
- cis-aconitate(3-) + H2O → isocitrate(3-) in the cytosol. Aconitase (half-reaction B, Isocitrate hydro-lyase) (EC 4.2.1.3), encoded by MCA2485. Rhea 22144, 22145; KEGG R01900; MetaNetX MNXR30609.
- isocitrate(3-) + NAD(+) → 2-oxoglutarate + CO(2) + NADH(2-) in the cytosol. Isocitrate dehydrogenase  NAD (EC 1.1.1.286, 1.1.1.41), encoded by MCA3071. Rhea 23632, 23633; KEGG R00709; MetaNetX MNXR31728.
- 2-oxoglutarate + CoA + NAD(+) → CO(2) + NADH(2-) + succinyl-CoA(5-) in the cytosol. 2-Oxogluterate dehydrogenase (EC 1.2.1.52, 1.2.4.2, 1.8.1.4), encoded by MCA1952 and MCA1953. Rhea 27786, 27787; KEGG R08549; MetaNetX MNXR595. Closed in the default model.
- isocitrate(3-) + NADP(+) → 2-oxoglutarate + CO(2) + NADPH in the cytosol. 1 CO(2) + 1 2-oxoglutarate + 1 NADPH = 1 NADP(+) + 1 isocitrate(3-), encoded by MCA3071. Rhea 19629, 19630; KEGG R00267; MetaNetX MNXR31729.
- cis-aconitate(3-) + H2O → citrate in the cytosol. Aconitase (half-reaction A, Citrate hydro-lyase) (EC 4.2.1.3), encoded by MCA2485. Rhea 10228, 10229; KEGG R01325; MetaNetX MNXR443.
- citrate → isocitrate(3-) in the cytosol. Aconitase (EC 4.2.1.3), encoded by MCA2485. Rhea 10336, 10337; KEGG R01324; MetaNetX MNXR30608.
- ATP + citrate + CoA → acetyl-CoA(4-) + ADP + oxaloacetate + phosphate in the cytosol. ATP-Citrate lyase (EC 2.3.3.8, 4.1.3.6), encoded by MCA0847. Rhea 21160, 21161; KEGG R00352; MetaNetX MNXR389.
- acetyl-CoA(4-) + H2O + oxaloacetate → citrate + CoA + H(+) in the cytosol. Citrate synthase (EC 2.3.3.1, 2.3.3.16, 2.3.3.3), encoded by MCA0847. Rhea 16845, 16846; KEGG R00351; MetaNetX MNXR1298.
- citrate ⇌ acetate + oxaloacetate in the cytosol. Citrate lyase (EC 4.1.3.6), encoded by MCA0847. Rhea 10760, 10761; KEGG R00362; MetaNetX MNXR1171.
- FAD + succinate(2-) ⇌ FADH2 + fumarate(2-) in the cytosol. FRD (EC 1.3.5.1), encoded by MCA1542 or MCA1548 or MCA1549 or MCA1550. Rhea 30343, 30344; KEGG R00408; MetaNetX MNXR55430.
- fumarate(2-) + H2O → (S)-malate in the cytosol. Fumarase (EC 4.2.1.2), encoded by MCA1543. Rhea 12460, 12461; KEGG R01082; MetaNetX MNXR2338.
- (S)-malate + NAD(+) → H(+) + NADH(2-) + oxaloacetate in the cytosol. Malate dehydrogenase (EC 1.1.1.299, 1.1.1.37), encoded by MCA0610. Rhea 21432, 21433; KEGG R00342; MetaNetX MNXR3464.